Butanoate metabolism in Salmonella enterica subsp enterica serovar Newport str SL317
Subsystem of AGORA2 Salmonella enterica subsp enterica serovar Newport str SL317, a genome-scale metabolic model of Salmonella enterica subsp enterica serovar Newport str SL317, version 2.01. It holds 11 reactions and 11 genes.

1. (S)-3-Hydroxybutanoyl-coa[c] 3-epimerase, EC 5.1.2.3
   (S)-3-hydroxybutanoyl-CoA(4-) <-> (R)-3-hydroxybutanoyl-CoA(4-)  (cytosol)
   Genes: (SNSL317_RS28070 or SNSL317_RS21595) or (SNSL317_RS28070 or SNSL317_RS21595)

2. (R)-3-Hydroxybutanoate:NAD+ oxidoreductase, EC 1.1.1.30
   (R)-3-hydroxybutyrate + NAD+ <-> Acetoacetate + H+ + NADH  (cytosol)
   Genes: SNSL317_RS14030

3. Acetyl-CoA:acetoacetyl-CoA transferase, reversible, EC 2.8.3.8
   Acetoacetyl-CoA + Acetate <-> Acetoacetate + Acetyl-CoA  (cytosol)
   Genes: SNSL317_RS11255 and SNSL317_RS11255

4. acetyl-CoA: 4-hydroxybutanoate CoA transferase, EC 2.8.3.-
   4-Hydroxybutanoate + Acetyl-CoA <-> 4-Hydroxybutyryl-CoA + Acetate  (cytosol)
   Genes: SNSL317_RS13075

5. Acetyl-CoA:butyrate-CoA transferase, reversible, EC 2.8.3.8
   Acetate + Butanoyl-CoA <-> Acetyl-CoA + Butyrate  (cytosol)
   Genes: SNSL317_RS11255 and SNSL317_RS11255

6. Glutaconyl-1-CoA carboxy-lyase
   Glutaconoyl-CoA <-> crotonoyl-CoA(4-) + CO2  (cytosol)
   Genes: WP_001180856.1

7. acyl-CoA dehydrogenase (butanoyl-CoA), EC 1.3.8.1
   crotonoyl-CoA(4-) + H+ + NADH <-> Butanoyl-CoA + NAD+  (cytosol)
   Genes: SNSL317_RS06395

8. glutaryl-CoA dehydrogenase, EC 1.3.8.6
   FAD + glutaryl-CoA(5-) + H+ -> crotonoyl-CoA(4-) + CO2 + FADH2  (cytosol)

9. Hydroxymethylglutaryl-CoA lyase, EC 4.1.3.4
   Hydroxymethylglutaryl-CoA -> Acetoacetate + Acetyl-CoA  (cytosol)
   Genes: SNSL317_RS13065

10. succinate-semialdehyde dehydrogenase (NAD), reversible, EC 1.2.1.16, 1.2.1.24
   H2O + NAD+ + Succinic semialdehyde <-> 2 H+ + NADH + Succinate  (cytosol)
   Genes: SNSL317_RS16515 or SNSL317_RS10485

11. succinate-semialdehyde dehydrogenase (NADP), reversible, EC 1.2.1.16
   H2O + NADP+ + Succinic semialdehyde <-> 2 H+ + NADPH + Succinate  (cytosol)
   Genes: SNSL317_RS14620

Genes: SNSL317_RS28070, SNSL317_RS21595, SNSL317_RS11255, SNSL317_RS13075, SNSL317_RS06395, SNSL317_RS14030, WP_001180856.1, SNSL317_RS13065, SNSL317_RS16515, SNSL317_RS10485, SNSL317_RS14620